blankName (saracardoso/Metabolic_Models): Transport reactions (part 21 of 22)
Organism: Homo sapiens
4034 reactions and 586 genes.

3816. Transport of 2-Linoleoylglycerophosphocholine (MAR11588), EC 3.6.3.44, 3.6.3.1
   ATP [cytosol] + H2O [cytosol] + 2-Linoleoylglycerophosphocholine [cytosol] -> ADP [cytosol] + H+ [cytosol] + Pi [cytosol] + 2-Linoleoylglycerophosphocholine [extracellular]
   Genes: ABCB4 or ATP8B1 or ATP8B2 or ABCA1 or ATP10A
   Evidence: PMID 9070263, 11355874, 25947375 Closed in the default model.

3817. Transport of 2-Linoleoylglycerophosphocholine, Vescicular (MAR11653)
   2-Linoleoylglycerophosphocholine [extracellular] -> 2-Linoleoylglycerophosphocholine [cytosol]
   Evidence: PMID 10856719 Closed in the default model.

3818. Transport of 2-Oleoylglycerophosphocholine (MAR11589), EC 3.6.3.44, 3.6.3.1
   ATP [cytosol] + H2O [cytosol] + 2-Oleoylglycerophosphocholine [cytosol] -> ADP [cytosol] + H+ [cytosol] + Pi [cytosol] + 2-Oleoylglycerophosphocholine [extracellular]
   Genes: ABCB4 or ATP8B1 or ATP8B2 or ABCA1 or ATP10A
   Evidence: PMID 9070263, 11355874, 25947375 Closed in the default model.

3819. Transport of 2-Oleoylglycerophosphocholine, Vescicular (MAR11654)
   2-Oleoylglycerophosphocholine [extracellular] -> 2-Oleoylglycerophosphocholine [cytosol]
   Evidence: PMID 10856719 Closed in the default model.

3820. Transport of 2-Stearoylglycerophosphocholine (MAR11590), EC 3.6.3.44, 3.6.3.1
   ATP [cytosol] + H2O [cytosol] + 2-Stearoylglycerophosphocholine [cytosol] -> ADP [cytosol] + H+ [cytosol] + Pi [cytosol] + 2-Stearoylglycerophosphocholine [extracellular]
   Genes: ABCB4 or ATP8B1 or ATP8B2 or ABCA1 or ATP10A
   Evidence: PMID 9070263, 11355874, 25947375 Closed in the default model.

3821. Transport of 2-Stearoylglycerophosphocholine, Vescicular (MAR11655)
   2-Stearoylglycerophosphocholine [extracellular] -> 2-Stearoylglycerophosphocholine [cytosol]
   Evidence: PMID 10856719 Closed in the default model.

3822. Transport of 1-Arachidonoyl-Glycero-3-Phosphocholine (MAR11591), EC 3.6.3.44, 3.6.3.1
   ATP [cytosol] + H2O [cytosol] + 1-Arachidonoyl-Glycero-3-Phosphocholine [cytosol] -> ADP [cytosol] + H+ [cytosol] + Pi [cytosol] + 1-Arachidonoyl-Glycero-3-Phosphocholine [extracellular]
   Genes: ABCB4 or ATP8B1 or ATP8B2 or ABCA1 or ATP10A
   Evidence: PMID 9070263, 11355874, 25947375 Closed in the default model.

3823. Transport of 1-Arachidonoyl-Glycero-3-Phosphocholine, Vescicular (MAR11656)
   1-Arachidonoyl-Glycero-3-Phosphocholine [extracellular] -> 1-Arachidonoyl-Glycero-3-Phosphocholine [cytosol]
   Evidence: PMID 10856719 Closed in the default model.

3824. Transport of 1-Docosahexaenoylglycerophosphocholine (MAR11592), EC 3.6.3.44, 3.6.3.1
   ATP [cytosol] + H2O [cytosol] + 1-Docosahexaenoylglycerophosphocholine [cytosol] -> ADP [cytosol] + H+ [cytosol] + Pi [cytosol] + 1-Docosahexaenoylglycerophosphocholine [extracellular]
   Genes: ABCB4 or ATP8B1 or ATP8B2 or ABCA1 or ATP10A
   Evidence: PMID 9070263, 11355874, 25947375 Closed in the default model.

3825. Transport of 1-Docosahexaenoylglycerophosphocholine, Vescicular (MAR11657)
   1-Docosahexaenoylglycerophosphocholine [extracellular] -> 1-Docosahexaenoylglycerophosphocholine [cytosol]
   Evidence: PMID 10856719 Closed in the default model.

3826. Transport of 1-Eicosadienoylglycerophosphocholine (Delta 11, 14) (MAR11593), EC 3.6.3.44, 3.6.3.1
   ATP [cytosol] + H2O [cytosol] + 1-Eicosadienoylglycerophosphocholine (Delta 11,14) [cytosol] -> ADP [cytosol] + H+ [cytosol] + Pi [cytosol] + 1-Eicosadienoylglycerophosphocholine (Delta 11,14) [extracellular]
   Genes: ABCB4 or ATP8B1 or ATP8B2 or ABCA1 or ATP10A
   Evidence: PMID 9070263, 11355874, 25947375 Closed in the default model.

3827. Transport of 1-Eicosadienoylglycerophosphocholine (Delta 11, 14), Vescicular (MAR11658)
   1-Eicosadienoylglycerophosphocholine (Delta 11,14) [extracellular] -> 1-Eicosadienoylglycerophosphocholine (Delta 11,14) [cytosol]
   Evidence: PMID 10856719 Closed in the default model.

3828. Transport of 1-Eicosatrienoylglycerophosphocholine (Delta 11, 14, 17) (MAR11594), EC 3.6.3.44, 3.6.3.1
   ATP [cytosol] + H2O [cytosol] + 1-Eicosatrienoylglycerophosphocholine (Delta 11, 14, 17) [cytosol] -> ADP [cytosol] + H+ [cytosol] + Pi [cytosol] + 1-Eicosatrienoylglycerophosphocholine (Delta 11, 14, 17) [extracellular]
   Genes: ABCB4 or ATP8B1 or ATP8B2 or ABCA1 or ATP10A
   Evidence: PMID 9070263, 11355874, 25947375 Closed in the default model.

3829. Transport of 1-Eicosatrienoylglycerophosphocholine (Delta 11, 14, 17), Vescicular (MAR11659)
   1-Eicosatrienoylglycerophosphocholine (Delta 11, 14, 17) [extracellular] -> 1-Eicosatrienoylglycerophosphocholine (Delta 11, 14, 17) [cytosol]
   Evidence: PMID 10856719 Closed in the default model.

3830. Transport of 1-Heptadecanoylglycerophosphocholine (MAR11595), EC 3.6.3.44, 3.6.3.1
   ATP [cytosol] + H2O [cytosol] + 1-Heptadecanoylglycerophosphocholine [cytosol] -> ADP [cytosol] + H+ [cytosol] + Pi [cytosol] + 1-Heptadecanoylglycerophosphocholine [extracellular]
   Genes: ABCB4 or ATP8B1 or ATP8B2 or ABCA1 or ATP10A
   Evidence: PMID 9070263, 11355874, 25947375 Closed in the default model.

3831. Transport of 1-Heptadecanoylglycerophosphocholine, Vescicular (MAR11660)
   1-Heptadecanoylglycerophosphocholine [extracellular] -> 1-Heptadecanoylglycerophosphocholine [cytosol]
   Evidence: PMID 10856719 Closed in the default model.

3832. Transport of 1-Linoleoylglycerophosphocholine (Delta 9, 12) (MAR11596), EC 3.6.3.44, 3.6.3.1
   ATP [cytosol] + H2O [cytosol] + 1-Linoleoylglycerophosphocholine (Delta 9,12) [cytosol] -> ADP [cytosol] + H+ [cytosol] + Pi [cytosol] + 1-Linoleoylglycerophosphocholine (Delta 9,12) [extracellular]
   Genes: ABCB4 or ATP8B1 or ATP8B2 or ABCA1 or ATP10A
   Evidence: PMID 9070263, 11355874, 25947375 Closed in the default model.

3833. Transport of 1-Linoleoylglycerophosphocholine (Delta 9, 12), Vescicular (MAR11661), EC 3.6.3.44, 3.6.3.1
   1-Linoleoylglycerophosphocholine (Delta 9,12) [extracellular] -> 1-Linoleoylglycerophosphocholine (Delta 9,12) [cytosol]
   Evidence: PMID 10856719 Closed in the default model.

3834. Transport of 1-Myristoylglycerophosphocholine (MAR11597), EC 3.6.3.44, 3.6.3.1
   ATP [cytosol] + H2O [cytosol] + 1-Myristoylglycerophosphocholine [cytosol] -> ADP [cytosol] + H+ [cytosol] + Pi [cytosol] + 1-Myristoylglycerophosphocholine [extracellular]
   Genes: ABCB4 or ATP8B1 or ATP8B2 or ABCA1 or ATP10A
   Evidence: PMID 9070263, 11355874, 25947375 Closed in the default model.

3835. Transport of 1-Myristoylglycerophosphocholine, Vescicular (MAR11662)
   1-Myristoylglycerophosphocholine [extracellular] -> 1-Myristoylglycerophosphocholine [cytosol]
   Evidence: PMID 10856719 Closed in the default model.

3836. Transport of 1-Pentadecanoylglycerophosphocholine, Sn1-Lpc (15:0) (MAR11598), EC 3.6.3.44, 3.6.3.1
   ATP [cytosol] + H2O [cytosol] + 1-Pentadecanoylglycerophosphocholine, Sn1-Lpc (15:0) [cytosol] -> ADP [cytosol] + H+ [cytosol] + Pi [cytosol] + 1-Pentadecanoylglycerophosphocholine, Sn1-Lpc (15:0) [extracellular]
   Genes: ABCB4 or ATP8B1 or ATP8B2 or ABCA1 or ATP10A
   Evidence: PMID 9070263, 11355874, 25947375 Closed in the default model.

3837. Transport of 1-Pentadecanoylglycerophosphocholine, Sn1-Lpc (15:0), Vescicular (MAR11663)
   1-Pentadecanoylglycerophosphocholine, Sn1-Lpc (15:0) [extracellular] -> 1-Pentadecanoylglycerophosphocholine, Sn1-Lpc (15:0) [cytosol]
   Evidence: PMID 10856719 Closed in the default model.

3838. Transport of 1-Octadeca-Trienoylglycerophosphocholine, Sn1-Lpc (18:3, Delta 9, 12, 15) (MAR11599), EC 3.6.3.44, 3.6.3.1
   ATP [cytosol] + H2O [cytosol] + 1-Octadeca-Trienoylglycerophosphocholine, Sn1-Lpc (18:3, Delta 9, 12, 15) [cytosol] -> ADP [cytosol] + H+ [cytosol] + Pi [cytosol] + 1-Octadeca-Trienoylglycerophosphocholine, Sn1-Lpc (18:3, Delta 9, 12, 15) [extracellular]
   Genes: ABCB4 or ATP8B1 or ATP8B2 or ABCA1 or ATP10A
   Evidence: PMID 9070263, 11355874, 25947375 Closed in the default model.

3839. Transport of 1-Octadeca-Trienoylglycerophosphocholine, Sn1-Lpc (18:3, Delta 9, 12, 15), Vescicular (MAR11664)
   1-Octadeca-Trienoylglycerophosphocholine, Sn1-Lpc (18:3, Delta 9, 12, 15) [extracellular] -> 1-Octadeca-Trienoylglycerophosphocholine, Sn1-Lpc (18:3, Delta 9, 12, 15) [cytosol]
   Evidence: PMID 10856719 Closed in the default model.

3840. Transport of 1-Octadeca-Trienoylglycerophosphocholine, Sn1-Lpc (18:3, Delta 6, 9, 12) (MAR11600), EC 3.6.3.44, 3.6.3.1
   ATP [cytosol] + H2O [cytosol] + 1-Octadeca-Trienoylglycerophosphocholine, Sn1-Lpc (18:3, Delta 6, 9, 12) [cytosol] -> ADP [cytosol] + H+ [cytosol] + Pi [cytosol] + 1-Octadeca-Trienoylglycerophosphocholine, Sn1-Lpc (18:3, Delta 6, 9, 12) [extracellular]
   Genes: ABCB4 or ATP8B1 or ATP8B2 or ABCA1 or ATP10A
   Evidence: PMID 9070263, 11355874, 25947375 Closed in the default model.

3841. Transport of 1-Octadeca-Trienoylglycerophosphocholine, Sn1-Lpc (18:3, Delta 6, 9, 12), Vescicular (MAR11665)
   1-Octadeca-Trienoylglycerophosphocholine, Sn1-Lpc (18:3, Delta 6, 9, 12) [extracellular] -> 1-Octadeca-Trienoylglycerophosphocholine, Sn1-Lpc (18:3, Delta 6, 9, 12) [cytosol]
   Evidence: PMID 10856719 Closed in the default model.

3842. Transport of 1-NoNADecanoylglycerophosphocholine, Sn1-Lpc (19:0) (MAR11601), EC 3.6.3.44, 3.6.3.1
   ATP [cytosol] + H2O [cytosol] + 1-Nonadecanoylglycerophosphocholine, Sn1-Lpc (19:0) [cytosol] -> ADP [cytosol] + H+ [cytosol] + Pi [cytosol] + 1-Nonadecanoylglycerophosphocholine, Sn1-Lpc (19:0) [extracellular]
   Genes: ABCB4 or ATP8B1 or ATP8B2 or ABCA1 or ATP10A
   Evidence: PMID 9070263, 11355874, 25947375 Closed in the default model.

3843. Transport of 1-NoNADecanoylglycerophosphocholine, Sn1-Lpc (19:0), Vescicular (MAR11666), EC 3.6.3.44, 3.6.3.1
   1-Nonadecanoylglycerophosphocholine, Sn1-Lpc (19:0) [extracellular] -> 1-Nonadecanoylglycerophosphocholine, Sn1-Lpc (19:0) [cytosol]
   Evidence: PMID 10856719 Closed in the default model.

3844. Transport of 1-Eicosenoylglycerophosphocholine (Delta 11) , Sn1-Lpc (20:1) (MAR11602), EC 3.6.3.44, 3.6.3.1
   ATP [cytosol] + H2O [cytosol] + 1-Eicosenoylglycerophosphocholine (Delta 11) ,Sn1-Lpc (20:1) [cytosol] -> ADP [cytosol] + H+ [cytosol] + Pi [cytosol] + 1-Eicosenoylglycerophosphocholine (Delta 11) ,Sn1-Lpc (20:1) [extracellular]
   Genes: ABCB4 or ATP8B1 or ATP8B2 or ABCA1 or ATP10A
   Evidence: PMID 9070263, 11355874, 25947375 Closed in the default model.

3845. Transport of 1-Eicosenoylglycerophosphocholine (Delta 11) , Sn1-Lpc (20:1), Vescicular (MAR11667), EC 3.6.3.44, 3.6.3.1
   1-Eicosenoylglycerophosphocholine (Delta 11) ,Sn1-Lpc (20:1) [extracellular] -> 1-Eicosenoylglycerophosphocholine (Delta 11) ,Sn1-Lpc (20:1) [cytosol]
   Evidence: PMID 10856719 Closed in the default model.

3846. Transport of 1-Dihomo-Linolenoylglycerophosphocholine (20:3, Delta 8, 11, 14), Lysopc A C20:3 (MAR11603), EC 3.6.3.44, 3.6.3.1
   ATP [cytosol] + H2O [cytosol] + 1-Dihomo-Linolenoylglycerophosphocholine (20:3, Delta 8, 11, 14), Lysopc A C20:3 [cytosol] -> ADP [cytosol] + H+ [cytosol] + Pi [cytosol] + 1-Dihomo-Linolenoylglycerophosphocholine (20:3, Delta 8, 11, 14), Lysopc A C20:3 [extracellular]
   Genes: ABCB4 or ATP8B1 or ATP8B2 or ABCA1 or ATP10A
   Evidence: PMID 9070263, 11355874, 25947375 Closed in the default model.

3847. Transport of 1-Dihomo-Linolenoylglycerophosphocholine (20:3, Delta 8, 11, 14), Lysopc A C20:3, Vescicular (MAR11668), EC 3.6.3.44, 3.6.3.1
   1-Dihomo-Linolenoylglycerophosphocholine (20:3, Delta 8, 11, 14), Lysopc A C20:3 [extracellular] -> 1-Dihomo-Linolenoylglycerophosphocholine (20:3, Delta 8, 11, 14), Lysopc A C20:3 [cytosol]
   Evidence: PMID 10856719 Closed in the default model.

3848. Transport of 1-Eicosatetraenoylglycerophosphocholine (Delta 8, 11, 14, 17), Sn1-Lpc (20:4) (MAR11604), EC 3.6.3.44, 3.6.3.1
   ATP [cytosol] + H2O [cytosol] + 1-Eicosatetraenoylglycerophosphocholine (Delta 8, 11, 14, 17), Sn1-Lpc (20:4) [cytosol] -> ADP [cytosol] + H+ [cytosol] + Pi [cytosol] + 1-Eicosatetraenoylglycerophosphocholine (Delta 8, 11, 14, 17), Sn1-Lpc (20:4) [extracellular]
   Genes: ABCB4 or ATP8B1 or ATP8B2 or ABCA1 or ATP10A
   Evidence: PMID 9070263, 11355874, 25947375 Closed in the default model.

3849. Transport of 1-Eicosatetraenoylglycerophosphocholine (Delta 8, 11, 14, 17), Sn1-Lpc (20:4), Vescicular (MAR11669), EC 3.6.3.44, 3.6.3.1
   1-Eicosatetraenoylglycerophosphocholine (Delta 8, 11, 14, 17), Sn1-Lpc (20:4) [extracellular] -> 1-Eicosatetraenoylglycerophosphocholine (Delta 8, 11, 14, 17), Sn1-Lpc (20:4) [cytosol]
   Evidence: PMID 10856719 Closed in the default model.

3850. Transport of 1-Eicosapentenoylglycerophosphocholine (Delta 5, 8, 11, 14, 17), Sn1-Lpc (20:5) (MAR11605), EC 3.6.3.44, 3.6.3.1
   ATP [cytosol] + H2O [cytosol] + 1-Eicosapentenoylglycerophosphocholine (Delta 5, 8, 11, 14, 17), Sn1-Lpc (20:5) [cytosol] -> ADP [cytosol] + H+ [cytosol] + Pi [cytosol] + 1-Eicosapentenoylglycerophosphocholine (Delta 5, 8, 11, 14, 17), Sn1-Lpc (20:5) [extracellular]
   Genes: ABCB4 or ATP8B1 or ATP8B2 or ABCA1 or ATP10A
   Evidence: PMID 9070263, 11355874, 25947375 Closed in the default model.

3851. Transport of 1-Eicosapentenoylglycerophosphocholine (Delta 5, 8, 11, 14, 17), Sn1-Lpc (20:5), Vescicular (MAR11670), EC 3.6.3.44, 3.6.3.1
   1-Eicosapentenoylglycerophosphocholine (Delta 5, 8, 11, 14, 17), Sn1-Lpc (20:5) [extracellular] -> 1-Eicosapentenoylglycerophosphocholine (Delta 5, 8, 11, 14, 17), Sn1-Lpc (20:5) [cytosol]
   Evidence: PMID 10856719 Closed in the default model.

3852. Transport of 1-Docosatetraenoylglycerophosphocholine (Delta 7, 10, 13, 16), Sn1-Lpc (22:4) (MAR11606), EC 3.6.3.44, 3.6.3.1
   ATP [cytosol] + H2O [cytosol] + 1-Docosatetraenoylglycerophosphocholine (Delta 7, 10, 13, 16), Sn1-Lpc (22:4) [cytosol] -> ADP [cytosol] + H+ [cytosol] + Pi [cytosol] + 1-Docosatetraenoylglycerophosphocholine (Delta 7, 10, 13, 16), Sn1-Lpc (22:4) [extracellular]
   Genes: ABCB4 or ATP8B1 or ATP8B2 or ABCA1 or ATP10A
   Evidence: PMID 9070263, 11355874, 25947375 Closed in the default model.

3853. Transport of 1-Docosatetraenoylglycerophosphocholine (Delta 7, 10, 13, 16), Sn1-Lpc (22:4), Vescicular (MAR11671), EC 3.6.3.44, 3.6.3.1
   1-Docosatetraenoylglycerophosphocholine (Delta 7, 10, 13, 16), Sn1-Lpc (22:4) [extracellular] -> 1-Docosatetraenoylglycerophosphocholine (Delta 7, 10, 13, 16), Sn1-Lpc (22:4) [cytosol]
   Evidence: PMID 10856719 Closed in the default model.

3854. Transport of 1-Docosapentenoylglycerophosphocholine (Delta 7, 10, 13, 16, 19), Sn1-Lpc (22:5)-W3 (MAR11607), EC 3.6.3.44, 3.6.3.1
   ATP [cytosol] + H2O [cytosol] + 1-Docosapentenoylglycerophosphocholine (Delta 7, 10, 13, 16, 19), Sn1-Lpc (22:5)-W3 [cytosol] -> ADP [cytosol] + H+ [cytosol] + Pi [cytosol] + 1-Docosapentenoylglycerophosphocholine (Delta 7, 10, 13, 16, 19), Sn1-Lpc (22:5)-W3 [extracellular]
   Genes: ABCB4 or ATP8B1 or ATP8B2 or ABCA1 or ATP10A
   Evidence: PMID 9070263, 11355874, 25947375 Closed in the default model.

3855. Transport of 1-Docosapentenoylglycerophosphocholine (Delta 7, 10, 13, 16, 19), Sn1-Lpc (22:5)-W3, Vescicular (MAR11672), EC 3.6.3.44, 3.6.3.1
   1-Docosapentenoylglycerophosphocholine (Delta 7, 10, 13, 16, 19), Sn1-Lpc (22:5)-W3 [extracellular] -> 1-Docosapentenoylglycerophosphocholine (Delta 7, 10, 13, 16, 19), Sn1-Lpc (22:5)-W3 [cytosol]
   Evidence: PMID 10856719 Closed in the default model.

3856. Transport of 1-Docosapentenoylglycerophosphocholine (Delta 4, 7, 10, 13, 16), Sn1-Lpc (22:5)-W6 (MAR11608), EC 3.6.3.44, 3.6.3.1
   ATP [cytosol] + H2O [cytosol] + 1-Docosapentenoylglycerophosphocholine (Delta 4, 7, 10, 13, 16), Sn1-Lpc (22:5)-W6 [cytosol] -> ADP [cytosol] + H+ [cytosol] + Pi [cytosol] + 1-Docosapentenoylglycerophosphocholine (Delta 4, 7, 10, 13, 16), Sn1-Lpc (22:5)-W6 [extracellular]
   Genes: ABCB4 or ATP8B1 or ATP8B2 or ABCA1 or ATP10A
   Evidence: PMID 9070263, 11355874, 25947375 Closed in the default model.

3857. Transport of 1-Docosapentenoylglycerophosphocholine (Delta 4, 7, 10, 13, 16), Sn1-Lpc (22:5)-W6, Vescicular (MAR11673), EC 3.6.3.44, 3.6.3.1
   1-Docosapentenoylglycerophosphocholine (Delta 4, 7, 10, 13, 16), Sn1-Lpc (22:5)-W6 [extracellular] -> 1-Docosapentenoylglycerophosphocholine (Delta 4, 7, 10, 13, 16), Sn1-Lpc (22:5)-W6 [cytosol]
   Evidence: PMID 10856719 Closed in the default model.

3858. Transport of 1-Lignocericylglycerophosphocholine (24:0), Lysopc A C24 (MAR11609), EC 3.6.3.44, 3.6.3.1
   ATP [cytosol] + H2O [cytosol] + 1-Lignocericylglycerophosphocholine (24:0), Lysopc A C24 [cytosol] -> ADP [cytosol] + H+ [cytosol] + Pi [cytosol] + 1-Lignocericylglycerophosphocholine (24:0), Lysopc A C24 [extracellular]
   Genes: ABCB4 or ATP8B1 or ATP8B2 or ABCA1 or ATP10A
   Evidence: PMID 9070263, 11355874, 25947375 Closed in the default model.

3859. Transport of 1-Lignocericylglycerophosphocholine (24:0), Lysopc A C24, Vescicular (MAR11675), EC 3.6.3.44, 3.6.3.1
   1-Lignocericylglycerophosphocholine (24:0), Lysopc A C24 [extracellular] -> 1-Lignocericylglycerophosphocholine (24:0), Lysopc A C24 [cytosol]
   Evidence: PMID 10856719 Closed in the default model.

3860. Transport of 1-Oleoylglycerophosphocholine (Delta 9) (MAR11610), EC 3.6.3.44, 3.6.3.1
   ATP [cytosol] + H2O [cytosol] + 1-Oleoylglycerophosphocholine (Delta 9) [cytosol] -> ADP [cytosol] + H+ [cytosol] + Pi [cytosol] + 1-Oleoylglycerophosphocholine (Delta 9) [extracellular]
   Genes: ABCB4 or ATP8B1 or ATP8B2 or ABCA1 or ATP10A
   Evidence: PMID 9070263, 11355874, 25947375 Closed in the default model.

3861. Transport of 1-Oleoylglycerophosphocholine (Delta 9), Vescicular (MAR11676), EC 3.6.3.44, 3.6.3.1
   1-Oleoylglycerophosphocholine (Delta 9) [extracellular] -> 1-Oleoylglycerophosphocholine (Delta 9) [cytosol]
   Evidence: PMID 10856719 Closed in the default model.

3862. Transport of 1-Palmitoleoylglycerophosphocholine (Delta 9) (MAR11611), EC 3.6.3.44, 3.6.3.1
   ATP [cytosol] + H2O [cytosol] + 1-Palmitoleoylglycerophosphocholine (Delta 9) [cytosol] -> ADP [cytosol] + H+ [cytosol] + Pi [cytosol] + 1-Palmitoleoylglycerophosphocholine (Delta 9) [extracellular]
   Genes: ABCB4 or ATP8B1 or ATP8B2 or ABCA1 or ATP10A
   Evidence: PMID 9070263, 11355874, 25947375 Closed in the default model.

3863. Transport of 1-Palmitoleoylglycerophosphocholine (Delta 9), Vescicular (MAR11678), EC 3.6.3.44, 3.6.3.1
   1-Palmitoleoylglycerophosphocholine (Delta 9) [extracellular] -> 1-Palmitoleoylglycerophosphocholine (Delta 9) [cytosol]
   Evidence: PMID 10856719 Closed in the default model.

3864. Transport of 1-Stearoylglycerophosphocholine (MAR11612), EC 3.6.3.44, 3.6.3.1
   ATP [cytosol] + H2O [cytosol] + 1-Stearoylglycerophosphocholine [cytosol] -> ADP [cytosol] + H+ [cytosol] + Pi [cytosol] + 1-Stearoylglycerophosphocholine [extracellular]
   Genes: ABCB4 or ATP8B1 or ATP8B2 or ABCA1 or ATP10A
   Evidence: PMID 9070263, 11355874, 25947375 Closed in the default model.

3865. Transport of 1-Stearoylglycerophosphocholine, Vescicular (MAR11679), EC 3.6.3.44, 3.6.3.1
   1-Stearoylglycerophosphocholine [extracellular] -> 1-Stearoylglycerophosphocholine [cytosol]
   Evidence: PMID 10856719 Closed in the default model.

3866. Transport of 1-Didecanoylglycerophosphoethanolamine (C12:0 Pe) (MAR11613), EC 3.6.3.1
   ATP [cytosol] + H2O [cytosol] + 1-Didecanoylglycerophosphoethanolamine (C12:0 Pe) [cytosol] -> ADP [cytosol] + H+ [cytosol] + Pi [cytosol] + 1-Didecanoylglycerophosphoethanolamine (C12:0 Pe) [extracellular]
   Genes: ATP11A or ATP11C
   Evidence: PMID 25947375 Closed in the default model.

3867. Transport of 1-Didecanoylglycerophosphoethanolamine (C12:0 Pe), Vescicular (MAR11680), EC 3.6.3.44, 3.6.3.1
   1-Didecanoylglycerophosphoethanolamine (C12:0 Pe) [extracellular] -> 1-Didecanoylglycerophosphoethanolamine (C12:0 Pe) [cytosol]
   Evidence: PMID 10856719 Closed in the default model.

3868. Transport of 1-Tridecanoylglycerophosphoethanolamine (C13:0 Pe) (MAR11614), EC 3.6.3.1
   ATP [cytosol] + H2O [cytosol] + 1-Tridecanoylglycerophosphoethanolamine (C13:0 Pe) [cytosol] -> ADP [cytosol] + H+ [cytosol] + Pi [cytosol] + 1-Tridecanoylglycerophosphoethanolamine (C13:0 Pe) [extracellular]
   Genes: ATP11A or ATP11C
   Evidence: PMID 25947375 Closed in the default model.

3869. Transport of 1-Tridecanoylglycerophosphoethanolamine (C13:0 Pe), Vescicular (MAR11681), EC 3.6.3.44, 3.6.3.1
   1-Tridecanoylglycerophosphoethanolamine (C13:0 Pe) [extracellular] -> 1-Tridecanoylglycerophosphoethanolamine (C13:0 Pe) [cytosol]
   Evidence: PMID 10856719 Closed in the default model.

3870. Transport of 1-Myristoylglycerophosphoethanolamine (C14:0 Pe) (MAR11615), EC 3.6.3.1
   ATP [cytosol] + H2O [cytosol] + 1-Myristoylglycerophosphoethanolamine (C14:0 Pe) [cytosol] -> ADP [cytosol] + H+ [cytosol] + Pi [cytosol] + 1-Myristoylglycerophosphoethanolamine (C14:0 Pe) [extracellular]
   Genes: ATP11A or ATP11C
   Evidence: PMID 25947375 Closed in the default model.

3871. Transport of 1-Myristoylglycerophosphoethanolamine (C14:0 Pe), Vescicular (MAR11682), EC 3.6.3.44, 3.6.3.1
   1-Myristoylglycerophosphoethanolamine (C14:0 Pe) [extracellular] -> 1-Myristoylglycerophosphoethanolamine (C14:0 Pe) [cytosol]
   Evidence: PMID 10856719 Closed in the default model.

3872. Transport of 1-Pentadecanoylglycerophosphoethanolamine (C15:0 Pe) (MAR11616), EC 3.6.3.1
   ATP [cytosol] + H2O [cytosol] + 1-Pentadecanoylglycerophosphoethanolamine (C15:0 Pe) [cytosol] -> ADP [cytosol] + H+ [cytosol] + Pi [cytosol] + 1-Pentadecanoylglycerophosphoethanolamine (C15:0 Pe) [extracellular]
   Genes: ATP11A or ATP11C
   Evidence: PMID 25947375 Closed in the default model.

3873. Transport of 1-Pentadecanoylglycerophosphoethanolamine (C15:0 Pe), Vescicular (MAR11683), EC 3.6.3.44, 3.6.3.1
   1-Pentadecanoylglycerophosphoethanolamine (C15:0 Pe) [extracellular] -> 1-Pentadecanoylglycerophosphoethanolamine (C15:0 Pe) [cytosol]
   Evidence: PMID 10856719 Closed in the default model.

3874. Transport of 1-Hexadecenoylglycerophosphoethanolamine (C16:1 Pe, Delta 9) (MAR11617), EC 3.6.3.1
   ATP [cytosol] + H2O [cytosol] + 1-Hexadecenoylglycerophosphoethanolamine (C16:1 Pe, Delta 9) [cytosol] -> ADP [cytosol] + H+ [cytosol] + Pi [cytosol] + 1-Hexadecenoylglycerophosphoethanolamine (C16:1 Pe, Delta 9) [extracellular]
   Genes: ATP11A or ATP11C
   Evidence: PMID 25947375 Closed in the default model.

3875. Transport of 1-Hexadecenoylglycerophosphoethanolamine (C16:1 Pe, Delta 9), Vescicular (MAR11684), EC 3.6.3.44, 3.6.3.1
   1-Hexadecenoylglycerophosphoethanolamine (C16:1 Pe, Delta 9) [extracellular] -> 1-Hexadecenoylglycerophosphoethanolamine (C16:1 Pe, Delta 9) [cytosol]
   Evidence: PMID 10856719 Closed in the default model.

3876. Transport of 1-Heptadecanoylglycerophosphoethanolamine (C17:0 Pe) (MAR11618), EC 3.6.3.1
   ATP [cytosol] + H2O [cytosol] + 1-Heptadecanoylglycerophosphoethanolamine (C17:0 Pe) [cytosol] -> ADP [cytosol] + H+ [cytosol] + Pi [cytosol] + 1-Heptadecanoylglycerophosphoethanolamine (C17:0 Pe) [extracellular]
   Genes: ATP11A or ATP11C
   Evidence: PMID 25947375 Closed in the default model.

3877. Transport of 1-Heptadecanoylglycerophosphoethanolamine (C17:0 Pe), Vescicular (MAR11685), EC 3.6.3.44, 3.6.3.1
   1-Heptadecanoylglycerophosphoethanolamine (C17:0 Pe) [extracellular] -> 1-Heptadecanoylglycerophosphoethanolamine (C17:0 Pe) [cytosol]
   Evidence: PMID 10856719 Closed in the default model.

3878. 1-Eicosatrienoylglycerophosphoethanolamine (Delta 11, 14, 17), Lpe (20:3) (MAR11619), EC 3.6.3.1
   ATP [cytosol] + H2O [cytosol] + 1-Eicosatrienoylglycerophosphoethanolamine (Delta 11, 14, 17), Lpe (20:3) [cytosol] -> ADP [cytosol] + H+ [cytosol] + Pi [cytosol] + 1-Eicosatrienoylglycerophosphoethanolamine (Delta 11, 14, 17), Lpe (20:3) [extracellular]
   Genes: ATP11A or ATP11C
   Evidence: PMID 25947375 Closed in the default model.

3879. 1-Eicosatrienoylglycerophosphoethanolamine (Delta 11, 14, 17), Lpe (20:3), Vescicular (MAR11686), EC 3.6.3.44, 3.6.3.1
   1-Eicosatrienoylglycerophosphoethanolamine (Delta 11, 14, 17), Lpe (20:3) [extracellular] -> 1-Eicosatrienoylglycerophosphoethanolamine (Delta 11, 14, 17), Lpe (20:3) [cytosol]
   Evidence: PMID 10856719 Closed in the default model.

3880. Transport of 1-Docosahexenoylglyceroethanolamine (Delta 4, 7, 10, 13, 16, 19), Lpe (22:6) (MAR11620), EC 3.6.3.1
   ATP [cytosol] + H2O [cytosol] + 1-Docosahexenoylglyceroethanolamine (Delta 4, 7, 10, 13, 16, 19), Lpe (22:6) [cytosol] -> ADP [cytosol] + H+ [cytosol] + Pi [cytosol] + 1-Docosahexenoylglyceroethanolamine (Delta 4, 7, 10, 13, 16, 19), Lpe (22:6) [extracellular]
   Genes: ATP11A or ATP11C
   Evidence: PMID 25947375 Closed in the default model.

3881. Transport of 1-Docosahexenoylglyceroethanolamine (Delta 4, 7, 10, 13, 16, 19), Lpe (22:6), Vescicular (MAR11687), EC 3.6.3.44, 3.6.3.1
   1-Docosahexenoylglyceroethanolamine (Delta 4, 7, 10, 13, 16, 19), Lpe (22:6) [extracellular] -> 1-Docosahexenoylglyceroethanolamine (Delta 4, 7, 10, 13, 16, 19), Lpe (22:6) [cytosol]
   Evidence: PMID 10856719 Closed in the default model.

3882. Transport of 2-Linoleoylglycerophosphoethanolamine (MAR11621), EC 3.6.3.1
   ATP [cytosol] + H2O [cytosol] + 2-Linoleoylglycerophosphoethanolamine [cytosol] -> ADP [cytosol] + H+ [cytosol] + Pi [cytosol] + 2-Linoleoylglycerophosphoethanolamine [extracellular]
   Genes: ATP11A or ATP11C
   Evidence: PMID 25947375 Closed in the default model.

3883. Transport of 2-Linoleoylglycerophosphoethanolamine, Vescicular (MAR11688), EC 3.6.3.44, 3.6.3.1
   2-Linoleoylglycerophosphoethanolamine [extracellular] -> 2-Linoleoylglycerophosphoethanolamine [cytosol]
   Evidence: PMID 10856719 Closed in the default model.

3884. Transport of 1-Arachidonoyl-Sn-Glycero-3-Phosphoethanolamine (MAR11622), EC 3.6.3.1
   ATP [cytosol] + H2O [cytosol] + 1-Arachidonoyl-Sn-Glycero-3-Phosphoethanolamine [cytosol] -> ADP [cytosol] + H+ [cytosol] + Pi [cytosol] + 1-Arachidonoyl-Sn-Glycero-3-Phosphoethanolamine [extracellular]
   Genes: ATP11A or ATP11C
   Evidence: PMID 25947375 Closed in the default model.

3885. Transport of 1-Arachidonoyl-Sn-Glycero-3-Phosphoethanolamine, Vescicular (MAR11689), EC 3.6.3.44, 3.6.3.1
   1-Arachidonoyl-Sn-Glycero-3-Phosphoethanolamine [extracellular] -> 1-Arachidonoyl-Sn-Glycero-3-Phosphoethanolamine [cytosol]
   Evidence: PMID 10856719 Closed in the default model.

3886. Transport of 1-Dihomo-Linolenoylglycerophosphoethanolamine (20:3, Delta 8, 11, 14) (MAR11623), EC 3.6.3.1
   ATP [cytosol] + H2O [cytosol] + 1-Dihomo-Linolenoylglycerophosphoethanolamine (20:3, Delta 8, 11, 14) [cytosol] -> ADP [cytosol] + H+ [cytosol] + Pi [cytosol] + 1-Dihomo-Linolenoylglycerophosphoethanolamine (20:3, Delta 8, 11, 14) [extracellular]
   Genes: ATP11A or ATP11C
   Evidence: PMID 25947375 Closed in the default model.

3887. Transport of 1-Dihomo-Linolenoylglycerophosphoethanolamine (20:3, Delta 8, 11, 14), Vescicular (MAR11690), EC 3.6.3.44, 3.6.3.1
   1-Dihomo-Linolenoylglycerophosphoethanolamine (20:3, Delta 8, 11, 14) [extracellular] -> 1-Dihomo-Linolenoylglycerophosphoethanolamine (20:3, Delta 8, 11, 14) [cytosol]
   Evidence: PMID 10856719 Closed in the default model.

3888. Transport of 1-Linoleoylglycerophosphoethanolamine (Delta 9, 12) (MAR11624), EC 3.6.3.1
   ATP [cytosol] + H2O [cytosol] + 1-Linoleoylglycerophosphoethanolamine (Delta 9,12) [cytosol] -> ADP [cytosol] + H+ [cytosol] + Pi [cytosol] + 1-Linoleoylglycerophosphoethanolamine (Delta 9,12) [extracellular]
   Genes: ATP11A or ATP11C
   Evidence: PMID 25947375 Closed in the default model.

3889. Transport of 1-Linoleoylglycerophosphoethanolamine (Delta 9, 12), Vescicular (MAR11691), EC 3.6.3.44, 3.6.3.1
   1-Linoleoylglycerophosphoethanolamine (Delta 9,12) [extracellular] -> 1-Linoleoylglycerophosphoethanolamine (Delta 9,12) [cytosol]
   Evidence: PMID 10856719 Closed in the default model.

3890. Transport of 1-Palmitoylglycerophosphoethanolamine (MAR11625), EC 3.6.3.1
   ATP [cytosol] + H2O [cytosol] + 1-Palmitoylglycerophosphoethanolamine [cytosol] -> ADP [cytosol] + H+ [cytosol] + Pi [cytosol] + 1-Palmitoylglycerophosphoethanolamine [extracellular]
   Genes: ATP11A or ATP11C
   Evidence: PMID 25947375 Closed in the default model.

3891. Transport of 1-Palmitoylglycerophosphoethanolamine, Vescicular (MAR11693), EC 3.6.3.1
   1-Palmitoylglycerophosphoethanolamine [extracellular] -> 1-Palmitoylglycerophosphoethanolamine [cytosol]
   Evidence: PMID 10856719 Closed in the default model.

3892. Transport of 1-Oleoylglycerophosphoethanolamine (Delta 9) (MAR11626), EC 3.6.3.1
   ATP [cytosol] + H2O [cytosol] + 1-Oleoylglycerophosphoethanolamine (Delta 9) [cytosol] -> ADP [cytosol] + H+ [cytosol] + Pi [cytosol] + 1-Oleoylglycerophosphoethanolamine (Delta 9) [extracellular]
   Genes: ATP11A or ATP11C
   Evidence: PMID 25947375 Closed in the default model.

3893. Transport of 1-Oleoylglycerophosphoethanolamine (Delta 9), Vescicular (MAR11692), EC 3.6.3.1
   1-Oleoylglycerophosphoethanolamine (Delta 9) [extracellular] -> 1-Oleoylglycerophosphoethanolamine (Delta 9) [cytosol]
   Evidence: PMID 10856719 Closed in the default model.

3894. Transport of 1-Palmitoylglycerophosphocholine (MAR11627), EC 3.6.3.44, 3.6.3.1
   ATP [cytosol] + H2O [cytosol] + 1-Palmitoylglycerophosphocholine [cytosol] -> ADP [cytosol] + H+ [cytosol] + Pi [cytosol] + 1-Palmitoylglycerophosphocholine [extracellular]
   Genes: ABCB4 or ATP8B1 or ATP8B2 or ABCA1 or ATP10A
   Evidence: PMID 9070263, 11355874, 25947375 Closed in the default model.

3895. Transport of 1-Palmitoylglycerophosphocholine, Vescicular (MAR11677), EC 3.6.3.44, 3.6.3.1
   1-Palmitoylglycerophosphocholine [extracellular] -> 1-Palmitoylglycerophosphocholine [cytosol]
   Evidence: PMID 10856719 Closed in the default model.

3896. Transport of 1-Stearoylglycerophosphoethanolamine (MAR11628), EC 3.6.3.1
   ATP [cytosol] + H2O [cytosol] + 1-Stearoylglycerophosphoethanolamine [cytosol] -> ADP [cytosol] + H+ [cytosol] + Pi [cytosol] + 1-Stearoylglycerophosphoethanolamine [extracellular]
   Genes: ATP11A or ATP11C
   Evidence: PMID 25947375 Closed in the default model.

3897. Transport of 1-Stearoylglycerophosphoethanolamine, Vescicular (MAR11694), EC 3.6.3.1
   1-Stearoylglycerophosphoethanolamine [extracellular] -> 1-Stearoylglycerophosphoethanolamine [cytosol]
   Evidence: PMID 10856719 Closed in the default model.

3898. Transport of Sphingomyelin (D18:0/24:1) (MAR11630)
   Sm (D18:0/24:1), Sphingomyelin [cytosol] -> Sm (D18:0/24:1), Sphingomyelin [extracellular] Closed in the default model.

3899. Transport of Sphingomyelin (D18:0/24:1) Vescicular Transport (MAR11697), EC 3.6.3.1
   Sm (D18:0/24:1), Sphingomyelin [extracellular] -> Sm (D18:0/24:1), Sphingomyelin [cytosol]
   Evidence: PMID 11581500, 10856719 Closed in the default model.

3900. Transport of Sphingomyelin (D18:0/24:1), Active Transport (MAR11696), EC 3.6.3.44
   ATP [cytosol] + H2O [cytosol] + Sm (D18:0/24:1), Sphingomyelin [cytosol] -> ADP [cytosol] + H+ [cytosol] + Pi [cytosol] + Sm (D18:0/24:1), Sphingomyelin [extracellular]
   Genes: ABCB1 or ABCC1 Closed in the default model.

3901. Transport of Sphingomyelin (D18:1/14:0) (MAR11631)
   Sm (D18:1/14:0), Sphingomyelin [cytosol] -> Sm (D18:1/14:0), Sphingomyelin [extracellular] Closed in the default model.

3902. Transport of Sphingomyelin (D18:1/14:0), Vescicular Transport (MAR11699), EC 3.6.3.1
   Sm (D18:1/14:0), Sphingomyelin [extracellular] -> Sm (D18:1/14:0), Sphingomyelin [cytosol]
   Evidence: PMID 11581500, 10856719 Closed in the default model.

3903. Transport of Sphingomyelin (D18:1/14:0), Active Transport (MAR11698), EC 3.6.3.44
   ATP [cytosol] + H2O [cytosol] + Sm (D18:1/14:0), Sphingomyelin [cytosol] -> ADP [cytosol] + H+ [cytosol] + Pi [cytosol] + Sm (D18:1/14:0), Sphingomyelin [extracellular]
   Genes: ABCB1 or ABCC1 Closed in the default model.

3904. Transport of Sphingomyelin (D18:1/15:0) (MAR11632)
   Sm (D18:1/15:0), Sphingomyelin [cytosol] -> Sm (D18:1/15:0), Sphingomyelin [extracellular] Closed in the default model.

3905. Transport of Sphingomyelin (D18:1/15:0), Vescicular Transport (MAR11701), EC 3.6.3.1
   Sm (D18:1/15:0), Sphingomyelin [extracellular] -> Sm (D18:1/15:0), Sphingomyelin [cytosol]
   Evidence: PMID 11581500, 10856719 Closed in the default model.

3906. Transport of Sphingomyelin (D18:1/15:0), Active Transport (MAR11700), EC 3.6.3.44
   ATP [cytosol] + H2O [cytosol] + Sm (D18:1/15:0), Sphingomyelin [cytosol] -> ADP [cytosol] + H+ [cytosol] + Pi [cytosol] + Sm (D18:1/15:0), Sphingomyelin [extracellular]
   Genes: ABCB1 or ABCC1 Closed in the default model.

3907. Transport of Sphingomyelin (D18:1/16:0) (MAR11633)
   Sm (D18:1/16:0), Sphingomyelin [cytosol] -> Sm (D18:1/16:0), Sphingomyelin [extracellular] Closed in the default model.

3908. Transport of Sphingomyelin (D18:1/16:0), Vescicular Transport (MAR11703), EC 3.6.3.1
   Sm (D18:1/16:0), Sphingomyelin [extracellular] -> Sm (D18:1/16:0), Sphingomyelin [cytosol]
   Evidence: PMID 11581500, 10856719 Closed in the default model.

3909. Transport of Sphingomyelin (D18:1/16:0), Active Transport (MAR11702), EC 3.6.3.44
   ATP [cytosol] + H2O [cytosol] + Sm (D18:1/16:0), Sphingomyelin [cytosol] -> ADP [cytosol] + H+ [cytosol] + Pi [cytosol] + Sm (D18:1/16:0), Sphingomyelin [extracellular]
   Genes: ABCB1 or ABCC1 Closed in the default model.

3910. Transport of Sphingomyelin (D18:1/16:1) (MAR11634)
   Sm (D18:1/16:1), Sphingomyelin [cytosol] -> Sm (D18:1/16:1), Sphingomyelin [extracellular] Closed in the default model.

3911. Transport of Sphingomyelin (D18:1/16:1), Vescicular Transport (MAR11705), EC 3.6.3.1
   Sm (D18:1/16:1), Sphingomyelin [extracellular] -> Sm (D18:1/16:1), Sphingomyelin [cytosol]
   Evidence: PMID 11581500, 10856719 Closed in the default model.

3912. Transport of Sphingomyelin (D18:1/16:1), Active Transport (MAR11704), EC 3.6.3.44
   ATP [cytosol] + H2O [cytosol] + Sm (D18:1/16:1), Sphingomyelin [cytosol] -> ADP [cytosol] + H+ [cytosol] + Pi [cytosol] + Sm (D18:1/16:1), Sphingomyelin [extracellular]
   Genes: ABCB1 or ABCC1 Closed in the default model.

3913. Transport of Sphingomyelin (D18:1/17:0) (MAR11635), EC 2.3.1.13
   Sm (D18:1/17:0), Sphingomyelin [cytosol] -> Sm (D18:1/17:0), Sphingomyelin [extracellular] Closed in the default model.

3914. Transport of Sphingomyelin (D18:1/17:0), Vescicular (MAR11707), EC 3.6.3.1
   Sm (D18:1/17:0), Sphingomyelin [extracellular] -> Sm (D18:1/17:0), Sphingomyelin [cytosol]
   Evidence: PMID 11581500, 10856719 Closed in the default model.

3915. Transport of Sphingomyelin (D18:1/17:0), Active (MAR11706), EC 3.6.3.44
   ATP [cytosol] + H2O [cytosol] + Sm (D18:1/17:0), Sphingomyelin [cytosol] -> ADP [cytosol] + H+ [cytosol] + Pi [cytosol] + Sm (D18:1/17:0), Sphingomyelin [extracellular]
   Genes: ABCB1 or ABCC1 Closed in the default model.

3916. Transport of Sphingomyelin (D18:1/18:0) (MAR11636)
   Sm (D18:1/18:0), Sphingomyelin [cytosol] -> Sm (D18:1/18:0), Sphingomyelin [extracellular] Closed in the default model.

3917. Transport of Sphingomyelin (D18:1/18:0), Vescicular (MAR11709)
   Sm (D18:1/18:0), Sphingomyelin [extracellular] -> Sm (D18:1/18:0), Sphingomyelin [cytosol]
   Evidence: PMID 11581500, 10856719 Closed in the default model.

3918. Transport of Sphingomyelin (D18:1/18:0), Active (MAR11708), EC 3.6.3.44
   ATP [cytosol] + H2O [cytosol] + Sm (D18:1/18:0), Sphingomyelin [cytosol] -> ADP [cytosol] + H+ [cytosol] + Pi [cytosol] + Sm (D18:1/18:0), Sphingomyelin [extracellular]
   Genes: ABCB1 or ABCC1 Closed in the default model.

3919. Transport of Sphingomyelin (D18:1/18:1) (MAR11637)
   Sm (D18:1/18:1), Sphingomyelin [cytosol] -> Sm (D18:1/18:1), Sphingomyelin [extracellular] Closed in the default model.

3920. Transport of Sphingomyelin (D18:1/18:1), Vescicular (MAR11711)
   Sm (D18:1/18:1), Sphingomyelin [extracellular] -> Sm (D18:1/18:1), Sphingomyelin [cytosol]
   Evidence: PMID 11581500, 10856719 Closed in the default model.

3921. Transport of Sphingomyelin (D18:1/18:1), Active (MAR11710), EC 3.6.3.44
   ATP [cytosol] + H2O [cytosol] + Sm (D18:1/18:1), Sphingomyelin [cytosol] -> ADP [cytosol] + H+ [cytosol] + Pi [cytosol] + Sm (D18:1/18:1), Sphingomyelin [extracellular]
   Genes: ABCB1 or ABCC1 Closed in the default model.

3922. Transport of Sphingomyelin (D18:1/20:0) (MAR11638)
   Sm (D18:1/20:0), Sphingomyelin [cytosol] -> Sm (D18:1/20:0), Sphingomyelin [extracellular] Closed in the default model.